102618.7 (emmamglass/Bacterial_Pathogens_GENRE_Database): Amino sugar and nucleotide sugar metabolism
Organism: Helicobacter pylori NCTC 11637 = CCUG 17874 = ATCC 43504 = JCM 12093
19 reactions and 14 genes.
The model file names no subsystems; reactions are grouped by the subsystem or pathway that their identifiers have in BiGG, VMH, KEGG or MetaCyc, so a group may be only a fragment of its pathway.
Identifiers like gdj:Gdia_1396 are KEGG genes, often of other species, which seem to stand in for this genome's matching genes.

1. chitobiose N-acetylglucosaminohydrolase (rxn15005_c), EC 3.2.1.52
   H2O + Chitobiose <-> 2 N-Acetyl-beta-D-glucosamine  (cytosol)
   Genes: gdj:Gdia_1396

2. Phosphoglucosamine Mutase (rxn32450_c), EC 5.4.2.10
   D-Glucosamine phosphate <-> D-Glucosamine1-phosphate  (cytosol)
   Genes: hpz:HPKB_0088

3. Glucosamine-1-Phosphate N-Acetyltransferase (rxn30020_c), EC 2.3.1.157
   Acetyl-CoA + D-Glucosamine1-phosphate -> CoA + H+ + N-Acetyl-D-glucosamine1-phosphate  (cytosol)
   Genes: heb:U063_0989

4. Udp-N-Acetylglucosamine Diphosphorylase (rxn30068_c), EC 2.7.7.23
   N-Acetyl-D-glucosamine1-phosphate + UTP <-> PPi + UDP-N-acetylglucosamine  (cytosol)
   Genes: heb:U063_0989

5. Udp-N-Acetylglucosamine Hydro-Lyase (Inverting; Udp-2-Acetamido-2,6-Dideoxy-Beta-L-Arabino-Hexos-4-Ulose-Forming) (rxn16543_c), EC 4.2.1.115
   UDP-N-acetylglucosamine -> UDP-2-acetamido-2,6-dideoxy-beta-L-arabino-4-hexulose + H2O  (cytosol)
   Genes: hpb:HELPY_0515

6. Udp-4-Amino-4,6-Dideoxy-N-Acetyl-Beta-L-Altrosamine:2-Oxoglutarate Aminotransferase (rxn16666_c), EC 2.6.1.92
   UDP-2-acetamido-4-amino-2,4,6-trideoxy-beta-L-altrose + 2-Oxoglutarate <-> UDP-2-acetamido-2,6-dideoxy-beta-L-arabino-4-hexulose + L-Glutamate  (cytosol)
   Genes: hpp:HPP12_1055

7. Phosphoenolpyruvate:Udp-N-Acetyl-D-Glucosamine 1-Carboxyvinyl-Transferase (rxn00461_c), EC 2.5.1.7
   UDP-N-acetylglucosamine + Phosphoenolpyruvate -> UDP-N-acetylglucosamine enolpyruvate + Phosphate  (cytosol)
   Genes: heu:HPPN135_03200

8. UDP-N-acetylmuramate:NADP+ oxidoreductase (rxn02285_c), EC 1.1.1.158, 1.3.1.98
   NADP + UDP-MurNAc <-> UDP-N-acetylglucosamine enolpyruvate + NADPH + H+  (cytosol)
   Genes: hpy:HP1418

9. UDP-N-acetylmuramate:NADP+ oxidoreductase (rxn02284_c), EC 1.1.1.158, 1.3.1.98
   UDP-MurNAc + NAD <-> NADH + H+ + UDP-N-acetylglucosamine enolpyruvate  (cytosol)
   Genes: hpy:HP1418

10. CTP:N-acetylneuraminate cytidylyltransferase (rxn15146_c), EC 2.7.7.43
   5-acetamido-3,5-dideoxy-D-glycero-beta-D-galacto-non-2-ulopyranosonate + CTP -> CMP-N-acetylneuraminate + PPi + H+  (cytosol)
   Genes: cje:Cj1143

11. Ctp:N-Glycoloylneuraminate Cytidylyltransferase (rxn02943_c), EC 2.7.7.43
   NeuNGc + CTP -> CMP-NeuNGc + PPi + H+  (cytosol)
   Genes: cje:Cj1143

12. [1,4-(N-Acetyl-beta-D-glucosaminyl)]n glycanohydrolase (rxn06152_c), EC 3.2.1.14
   H2O <-> N-Acetyl-D-glucosaminide  (cytosol)
   Genes: roc:HF520_08005

13. [1,4-(N-Acetyl-beta-D-glucosaminyl)]n glycanohydrolase (rxn15160_c), EC 3.2.1.14
   H2O -> N-Acetyl-beta-D-glucosamine  (cytosol)
   Genes: roc:HF520_08005

14. acetyl-CoA:UDP-4-amino-4,6-dideoxy-N-acetyl-beta-L-altrosamine 4-N-acetyltransferase (rxn16683_c), EC 2.3.1.-, 2.3.1.202
   Acetyl-CoA + UDP-2-acetamido-4-amino-2,4,6-trideoxy-beta-L-altrose -> CoA + H+ + UDP-2,4-bis(acetamido)-2,4,6-trideoxy-beta-L-altropyranose  (cytosol)
   Genes: chv:CHELV3228_1545

15. UDP-2,4-bis(acetamido)-2,4,6-trideoxy-beta-L-altropyranose hydrolase (rxn16675_c), EC 3.6.1.57
   UDP-2,4-bis(acetamido)-2,4,6-trideoxy-beta-L-altropyranose + H2O <-> 2,4-Bis(acetamido)-2,4,6-trideoxy-beta-L-altropyranose + UDP  (cytosol)
   Genes: heu:HPPN135_01670

16. phosphoenolpyruvate:2,4-bis(acetylamino)-2,4,6-trideoxy-beta-L-altropyranose transferase (phosphate-hydrolysing, 2,7-acetylamino-transfering, 2-carboxy-2-oxoethyl-forming) (rxn16682_c), EC 2.5.1.97
   H2O + Phosphoenolpyruvate + 2,4-Bis(acetamido)-2,4,6-trideoxy-beta-L-altropyranose -> 5,7-Bis(acetylamino)-3,5,7,9-tetradeoxy-L-glycero-alpha-L-manno-2-nonulopyranosonic acid + Phosphate  (cytosol)
   Genes: hpp:HPP12_0178

17. CTP:pseudaminate cytidylyltransferase (rxn16684_c), EC 2.7.7.81
   5,7-Bis(acetylamino)-3,5,7,9-tetradeoxy-L-glycero-alpha-L-manno-2-nonulopyranosonic acid + CTP -> CMP-5,7-diacetamido-3,5,7,9-tetradeoxy-L-glycero-alpha-L-manno-non-2-ulopyranosonate + PPi + H+  (cytosol)
   Genes: heb:U063_0667

18. CDP-4-dehydro-3,6-dideoxy-D-glucose:NAD+ 3-oxydoreductase (rxn02432_c), EC 1.17.1.1
   CDP-4-dehydro-3,6-dideoxy-D-glucose + H2O + NAD <-> CDP-4-dehydro-6-deoxy-D-glucose + NADH + H+  (cytosol)
   Genes: app:CAP2UW1_1324

19. CDP-4-dehydro-3,6-dideoxy-D-glucose:NADP+ 3-oxydoreductase (rxn02433_c), EC 1.17.1.1
   H2O + NADP + CDP-4-dehydro-3,6-dideoxy-D-glucose <-> NADPH + H+ + CDP-4-dehydro-6-deoxy-D-glucose  (cytosol)
   Genes: app:CAP2UW1_1324

Genes: gdj:Gdia_1396, heu:HPPN135_01670, hpz:HPKB_0088, hpp:HPP12_1055, cje:Cj1143, hpb:HELPY_0515, heb:U063_0989, roc:HF520_08005, chv:CHELV3228_1545, app:CAP2UW1_1324, hpy:HP1418, heu:HPPN135_03200, heb:U063_0667, hpp:HPP12_0178